One subsystem of AGORA2 Bacillus wiedmannii BAG5X2 1, a genome-scale metabolic model of Bacillus wiedmannii BAG5X2 1, version 2.01: 33 reactions and 40 genes.

1. 5-deoxyadenosine nuclosidase
   5-Deoxyadenosine + H2O => 5-deoxyribose + Adenine  (cytosol)

2. acetylornithine transaminase, EC 2.6.1.11
   N(2)-acetyl-L-ornithine + 2-Oxoglutarate <=> 2-acetamido-5-oxopentanoate + L-glutamate  (cytosol)
   Genes: 1053191.3.824_7.peg

3. glutamate 5-kinase, EC 2.7.2.11
   ATP + L-glutamate => ADP + L-Glutamate 5-phosphate  (cytosol)
   Genes: 1053191.3.2126.peg

4. Glutamate-5-semialdehyde dehydrogenase, reversible, EC 1.2.1.41
   L-Glutamate 5-phosphate + H+ + NADPH <=> L-Glutamate 5-semialdehyde + NADP+ + phosphate  (cytosol)
   Genes: 1053191.3.2127.peg

5. ornithine transacetylase, EC 2.3.1.35
   N(2)-acetyl-L-ornithine + L-glutamate <=> N-acetyl-L-glutamate(2-) + Ornithine  (cytosol)
   Genes: 1053191.3.2864_17.peg

6. acetylglutamate kinase, EC 2.7.2.8
   N-acetyl-L-glutamate(2-) + ATP => N-acetyl-L-gamma-glutamyl phosphate(3-) + ADP  (cytosol)
   Genes: 1053191.3.825_19_1.peg

7. ornithine cyclodeaminase, EC 4.3.1.12
   Ornithine => Ammonium + L-proline  (cytosol)
   Genes: 1053191.3.4311.peg

8. L-ProlineNADP+ 5-oxidoreductase, EC 1.5.1.2
   NADP+ + L-proline <=> 1-Pyrroline-5-carboxylate + 2 H+ + NADPH  (cytosol)
   Genes: (Bacillus_wiedmannii_BAG5X2_1__.RAST.CDS.5863 or Bacillus_wiedmannii_BAG5X2_1__.RAST.CDS.834 or Bacillus_wiedmannii_BAG5X2_1__.RAST.CDS.2160) or Bacillus_wiedmannii_BAG5X2_1__.RAST.CDS.576

9. L-Proline,2-oxoglutarate:oxygen oxidoreductase (4-hydroxylating), EC 1.14.11.2
   2-Oxoglutarate + O2 + L-proline => trans-4-hydroxy-L-proline + CO2 + Succinate  (cytosol)
   Genes: Bacillus_wiedmannii_BAG5X2_1__.RAST.CDS.735

10. trans-4-Hydroxy-L-proline 2-epimerase, EC 5.1.1.8
   trans-4-hydroxy-L-proline <=> cis-4-Hydroxy-D-proline  (cytosol)
   Genes: Bacillus_wiedmannii_BAG5X2_1__.RAST.CDS.2320

11. cis-4-Hydroxy-D-proline:oxygen oxidoreductase (deaminating), EC 1.4.3.3
   cis-4-Hydroxy-D-proline + O2 => 1-Pyrroline-4-hydroxy-2-carboxylate + Hydrogen peroxide + H+  (cytosol)
   Genes: Bacillus_wiedmannii_BAG5X2_1__.RAST.CDS.2319

12. 1-Pyrroline-4-hydroxy-2-carboxylate aminohydrolase (decyclizing), EC 3.5.4.22
   1-Pyrroline-4-hydroxy-2-carboxylate + H2O + H+ <=> 2,5-Dioxopentanoate + Ammonium  (cytosol)
   Genes: Bacillus_wiedmannii_BAG5X2_1__.RAST.CDS.2322

13. Proline dehydrogenase (trans-4-Hydroxy-L-proline), EC 1.5.99.8
   trans-4-hydroxy-L-proline + FAD <=> L-1-Pyrroline-3-hydroxy-5-carboxylate + FADH2 + H+  (cytosol)
   Genes: Bacillus_wiedmannii_BAG5X2_1__.RAST.CDS.4931 or Bacillus_wiedmannii_BAG5X2_1__.RAST.CDS.5474

14. L-ProlineNAD+ 5-Oxidoreductase, EC 1.5.1.2, 1.5.99.8
   NAD+ + L-proline => 1-Pyrroline-5-carboxylate + 2 H+ + NADH  (cytosol)
   Genes: Bacillus_wiedmannii_BAG5X2_1__.RAST.CDS.2160 or Bacillus_wiedmannii_BAG5X2_1__.RAST.CDS.5863 or Bacillus_wiedmannii_BAG5X2_1__.RAST.CDS.834

15. Proline Dehydrogenase, EC 1.5.-.-, 1.5.99.8
   FAD + L-proline => 1-Pyrroline-5-carboxylate + FADH2 + H+  (cytosol)
   Genes: Bacillus_wiedmannii_BAG5X2_1__.RAST.CDS.4931 or Bacillus_wiedmannii_BAG5X2_1__.RAST.CDS.5474

16. ornithine transaminase, EC 2.6.1.13
   2-Oxoglutarate + Ornithine => L-Glutamate 5-semialdehyde + L-glutamate  (cytosol)
   Genes: Bacillus_wiedmannii_BAG5X2_1__.RAST.CDS.4104

17. Adenosylmethionine Decarboxylase, EC 4.1.1.50
   S-Adenosyl-L-methionine + H+ => S-Adenosylmethioninamine + CO2  (cytosol)
   Genes: Bacillus_wiedmannii_BAG5X2_1__.RAST.CDS.5303 or Bacillus_wiedmannii_BAG5X2_1__.RAST.CDS.331

18. allophanate hydrolase, EC 3.5.1.54
   Allophanate + H2O + 3 H+ => 2 CO2 + 2 Ammonium  (cytosol)
   Genes: Bacillus_wiedmannii_BAG5X2_1__.RAST.CDS.2052 and Bacillus_wiedmannii_BAG5X2_1__.RAST.CDS.2051

19. amidase, EC 3.5.1.4
   4-Guanidinobutanamide + H2O => 4-Guanidinobutanoate + Ammonium  (cytosol)
   Genes: Bacillus_wiedmannii_BAG5X2_1__.RAST.CDS.939

20. amidase, EC 3.5.1.4
   H2O + 2-Phenylacetamide => Ammonium + phenylacetate  (cytosol)
   Genes: Bacillus_wiedmannii_BAG5X2_1__.RAST.CDS.939

21. amidase, EC 3.5.1.4
   Acetamide + H2O => Acetate + Ammonium  (cytosol)
   Genes: Bacillus_wiedmannii_BAG5X2_1__.RAST.CDS.939

22. amidase, EC 3.5.1.4
   Acrylamide + H2O => acrylate + Ammonium  (cytosol)
   Genes: Bacillus_wiedmannii_BAG5X2_1__.RAST.CDS.939

23. arginine decarboxylase, EC 4.1.1.19
   L-arginine + H+ => agmatinium(2+) + CO2  (cytosol)
   Genes: Bacillus_wiedmannii_BAG5X2_1__.RAST.CDS.1015

24. agmatinase, EC 3.5.3.11
   agmatinium(2+) + H2O => Putrescine + Urea  (cytosol)
   Genes: Bacillus_wiedmannii_BAG5X2_1__.RAST.CDS.5130

25. L-Erythro-4-Hydroxyglutamate:2-Oxoglutarate Aminotransferase, EC 2.6.1.1
   2-Oxoglutarate + erythro-4-hydroxy-L-glutamate(1-) => 4-hydroxy-2-oxoglutarate(2-) + L-glutamate  (cytosol)
   Genes: Bacillus_wiedmannii_BAG5X2_1__.RAST.CDS.2081 or Bacillus_wiedmannii_BAG5X2_1__.RAST.CDS.1228 or Bacillus_wiedmannii_BAG5X2_1__.RAST.CDS.4932 or Bacillus_wiedmannii_BAG5X2_1__.RAST.CDS.3717 or Bacillus_wiedmannii_BAG5X2_1__.RAST.CDS.3300

26. methylthioadenosine nucleosidase, EC 3.2.2.16
   5-Methylthioadenosine + H2O => 5-Methylthio-D-ribose + Adenine  (cytosol)
   Genes: (Bacillus_wiedmannii_BAG5X2_1__.RAST.CDS.2283 or Bacillus_wiedmannii_BAG5X2_1__.RAST.CDS.2284 or Bacillus_wiedmannii_BAG5X2_1__.RAST.CDS.2604 or Bacillus_wiedmannii_BAG5X2_1__.RAST.CDS.530) and (Bacillus_wiedmannii_BAG5X2_1__.RAST.CDS.2604 or Bacillus_wiedmannii_BAG5X2_1__.RAST.CDS.2284 or Bacillus_wiedmannii_BAG5X2_1__.RAST.CDS.530 or Bacillus_wiedmannii_BAG5X2_1__.RAST.CDS.2283)

27. 5-methylthioribose kinase, EC 2.7.1.100
   5-Methylthio-D-ribose + ATP => 5-Methylthio-5-deoxy-D-ribose 1-phosphate + ADP + H+  (cytosol)
   Genes: Bacillus_wiedmannii_BAG5X2_1__.RAST.CDS.4869 or Bacillus_wiedmannii_BAG5X2_1__.RAST.CDS.940

28. 5-Methylthioribose-1-Phosphate Isomerase, EC 5.3.1.23
   5-Methylthio-5-deoxy-D-ribose 1-phosphate <=> 5-Methylthio-5-deoxy-D-ribulose 1-phosphate  (cytosol)
   Genes: Bacillus_wiedmannii_BAG5X2_1__.RAST.CDS.4868 or Bacillus_wiedmannii_BAG5X2_1__.RAST.CDS.941

29. 5-Methylthio-5-Deoxy-D-Ribulose 1-Phosphate Dehydratase, EC 4.2.1.109
   5-Methylthio-5-deoxy-D-ribulose 1-phosphate => 2,3-diketo-5-methylthio-1-phosphopentane + H2O  (cytosol)
   Genes: Bacillus_wiedmannii_BAG5X2_1__.RAST.CDS.935

30. Nitric Oxide Synthase (Intermediate Forming), EC 1.14.13.39
   L-arginine + H+ + NADPH + O2 => H2O + NADP+ + N-(omega)-Hydroxyarginine  (cytosol)
   Genes: Bacillus_wiedmannii_BAG5X2_1__.RAST.CDS.5059

31. N-(omega)-Hydroxyarginine,NADPH:oxygen oxidoreductase (nitric-oxide-forming), EC 1.14.13.165
   NADPH + 2 N-(omega)-Hydroxyarginine + 2 O2 => 2 L-citrulline + 2 H2O + H+ + NADP+ + 2 Nitric oxide  (cytosol)
   Genes: Bacillus_wiedmannii_BAG5X2_1__.RAST.CDS.5059

32. Spermidine acetyltransferase, EC 2.3.1.57
   Acetyl-CoA + Spermidine => N(1)-acetylspermidinium(2+) + CoA + H+  (cytosol)
   Genes: Bacillus_wiedmannii_BAG5X2_1__.RAST.CDS.5405

33. Spermidine acetyltransferase (N8), EC 2.3.1.57, 2.6.1.29
   Acetyl-CoA + Spermidine => CoA + H+ + N(8)-acetylspermidinium(2+)  (cytosol)
   Genes: Bacillus_wiedmannii_BAG5X2_1__.RAST.CDS.5405

Genes: Bacillus_wiedmannii_BAG5X2_1__.RAST.CDS.2322, Bacillus_wiedmannii_BAG5X2_1__.RAST.CDS.2320, Bacillus_wiedmannii_BAG5X2_1__.RAST.CDS.2319, 1053191.3.825_19_1.peg, 1053191.3.824_7.peg, Bacillus_wiedmannii_BAG5X2_1__.RAST.CDS.5303, Bacillus_wiedmannii_BAG5X2_1__.RAST.CDS.331, Bacillus_wiedmannii_BAG5X2_1__.RAST.CDS.5130, Bacillus_wiedmannii_BAG5X2_1__.RAST.CDS.2052, Bacillus_wiedmannii_BAG5X2_1__.RAST.CDS.2051, Bacillus_wiedmannii_BAG5X2_1__.RAST.CDS.939, Bacillus_wiedmannii_BAG5X2_1__.RAST.CDS.1015, Bacillus_wiedmannii_BAG5X2_1__.RAST.CDS.2081, Bacillus_wiedmannii_BAG5X2_1__.RAST.CDS.1228, Bacillus_wiedmannii_BAG5X2_1__.RAST.CDS.4932, Bacillus_wiedmannii_BAG5X2_1__.RAST.CDS.3717, Bacillus_wiedmannii_BAG5X2_1__.RAST.CDS.3300, 1053191.3.2127.peg, 1053191.3.2126.peg, Bacillus_wiedmannii_BAG5X2_1__.RAST.CDS.935, Bacillus_wiedmannii_BAG5X2_1__.RAST.CDS.2283, Bacillus_wiedmannii_BAG5X2_1__.RAST.CDS.2284, Bacillus_wiedmannii_BAG5X2_1__.RAST.CDS.2604, Bacillus_wiedmannii_BAG5X2_1__.RAST.CDS.530, Bacillus_wiedmannii_BAG5X2_1__.RAST.CDS.4868, Bacillus_wiedmannii_BAG5X2_1__.RAST.CDS.941, Bacillus_wiedmannii_BAG5X2_1__.RAST.CDS.4869, Bacillus_wiedmannii_BAG5X2_1__.RAST.CDS.940, Bacillus_wiedmannii_BAG5X2_1__.RAST.CDS.5059, 1053191.3.4311.peg, Bacillus_wiedmannii_BAG5X2_1__.RAST.CDS.4104, 1053191.3.2864_17.peg, Bacillus_wiedmannii_BAG5X2_1__.RAST.CDS.5863, Bacillus_wiedmannii_BAG5X2_1__.RAST.CDS.834, Bacillus_wiedmannii_BAG5X2_1__.RAST.CDS.2160, Bacillus_wiedmannii_BAG5X2_1__.RAST.CDS.576, Bacillus_wiedmannii_BAG5X2_1__.RAST.CDS.735, Bacillus_wiedmannii_BAG5X2_1__.RAST.CDS.4931, Bacillus_wiedmannii_BAG5X2_1__.RAST.CDS.5474, Bacillus_wiedmannii_BAG5X2_1__.RAST.CDS.5405

Subsystem: Arginine and proline metabolism